One subsystem of Path2Models BMID000000140906, a genome-scale metabolic model of Corynebacterium diphtheriae (strain CDCE 8392): 29 reactions and 44 genes.
The model assigns no subsystems; reactions are grouped by the KEGG pathway of their KEGG reaction, so a group may be only a fragment of its pathway. Arrows are two-way because the pipeline did not curate directions.

- H2O + D-glyceraldehyde 3-phosphate + L-tryptophan zwitterion <-> L-serine + (1S,2R)-1-C-(indol-3-yl)glycerol 3-phosphate(2-) in the intracellular. L-serine hydro-lyase [adding 1-C-(indol-3-yl)glycerol 3-phosphate; L-tryptophan and glyceraldehyde-3-phosphate-forming] (EC 4.2.1.20), encoded by CDCE8392_2241 or CDCE8392_2249 or CDCE8392_2250 or MetaCyc_GHJP_2302_MONOMER or MetaCyc_GHJP_2310_MONOMER. KEGG R02722.
- indole + D-glyceraldehyde 3-phosphate <-> (1S,2R)-1-C-(indol-3-yl)glycerol 3-phosphate(2-) in the intracellular. (1S,2R)-1-C-(indol-3-yl)glycerol 3-phosphate D-glyceraldehyde-3-phosphate-lyase (EC 4.1.2.8, 4.2.1.20), encoded by CDCE8392_2250 or MetaCyc_GHJP_2302_MONOMER or MetaCyc_GHJP_2310_MONOMER or MetaCyc_GHJP_2311_MONOMER. KEGG R02340.
- H(+) + 1-(2-carboxylatophenylamino)-1-deoxy-D-ribulose 5-phosphate(3-) <-> CO(2) + H2O + (1S,2R)-1-C-(indol-3-yl)glycerol 3-phosphate(2-) in the intracellular. 1-(2-Carboxyphenylamino)-1-deoxy-D-ribulose-5-phosphate carboxy-lyase(cyclizing) (EC 4.1.1.48), encoded by CDCE8392_1463 or CDCE8392_2245 or MetaCyc_GHJP_1499_MONOMER or MetaCyc_GHJP_2306_MONOMER. KEGG R03508.
- H(+) + prephenate <-> CO(2) + H2O + keto-phenylpyruvate in the intracellular. prephenate hydro-lyase (decarboxylating; phenylpyruvate-forming) (EC 1.3.1.12, 4.2.1.51, 4.2.1.91), encoded by CDCE8392_2137 or MetaCyc_GHJP_2195_MONOMER. KEGG R01373.
- H(+) + L-arogenate(1-) <-> CO(2) + H2O + L-phenylalanine in the intracellular. L-arogenate hydro-lyase (decarboxylating; L-phenylalanine-forming) (EC 4.2.1.51, 4.2.1.91), encoded by CDCE8392_2137. KEGG R00691.
- prephenate + NAD(+) <-> NADH(2-) + CO(2) + 3-(4-hydroxyphenyl)pyruvate in the intracellular. Prephenate:NAD+ oxidoreductase(decarboxylating) (EC 1.3.1.12, 1.3.1.43, 1.3.1.52), encoded by CDCE8392_0200 or MetaCyc_GHJP_210_MONOMER. KEGG R01728.
- 2-oxoglutarate + L-tyrosine zwitterion <-> 3-(4-hydroxyphenyl)pyruvate + L-glutamate in the intracellular. L-tyrosine:2-oxoglutarate aminotransferase (EC 2.6.1.1, 2.6.1.5, 2.6.1.57, 2.6.1.9), encoded by CDCE8392_0135 or CDCE8392_1473 or CDCE8392_1577. KEGG R00734.
- CO(2) + 3-(4-hydroxyphenyl)pyruvate + NADPH <-> NADP(+) + prephenate in the intracellular. Prephenate:NADP+ oxidoreductase(decarboxylating) (EC 1.3.1.13, 1.3.1.43), encoded by CDCE8392_0200 or MetaCyc_GHJP_210_MONOMER. KEGG R01730.
- H(+) + NADPH + 3-Dehydroshikimate <-> NADP(+) + shikimate in the intracellular. Shikimate:NADP+ 3-oxidoreductase (EC 1.1.1.25, 1.1.1.282), encoded by CDCE8392_0912 or CDCE8392_1247 or MetaCyc_GHJP_933_MONOMER or MetaCyc_GHJP_1278_MONOMER. KEGG R02413.
- H(+) + 3-phosphoshikimate + ADP <-> ATP + shikimate in the intracellular. ATP:shikimate 3-phosphotransferase (EC 2.7.1.71), encoded by CDCE8392_1245 or MetaCyc_GHJP_1276_MONOMER. KEGG R02412.
- 3-Dehydroshikimate + pyrroloquinoline quinol(3-) <-> pyrroloquinoline quinone + shikimate in the intracellular. Shikimate:pyrroloquinoline-quinone 3-oxidoreductase (EC 1.1.5.8, 1.1.99.25), encoded by CDCE8392_0912 or CDCE8392_1247. KEGG R02415.
- H(+) + NADH(2-) + 3-Dehydroshikimate <-> shikimate + NAD(+) in the intracellular. shikimate:NAD+ 3-oxidoreductase (EC 1.1.1.-, 1.1.1.25, 1.1.1.282), encoded by CDCE8392_0912 or CDCE8392_1247. KEGG R06847.
- H2O + NAD(+) + L-phenylalanine <-> H(+) + NADH(2-) + NH4(+) + keto-phenylpyruvate in the intracellular. L-phenylalanine:NAD+ oxidoreductase (deaminating) (EC 1.4.1.20, 1.4.1.9), encoded by CDCE8392_0135 or CDCE8392_1473 or CDCE8392_1577. KEGG R00688.
- H(+) + anthranilate + H2O + pyruvate <-> NH4(+) + chorismate(2-) in the intracellular. chorismate pyruvate-lyase (amino-accepting; anthranilate-forming) (EC 4.1.3.27), encoded by CDCE8392_2242 or CDCE8392_2243. KEGG R00985.
- chorismate(2-) + phosphate <-> 5-O-(1-carboxylatovinyl)-3-phosphonatoshikimate in the intracellular. 5-O-(1-Carboxyvinyl)-3-phosphoshikimate phosphate-lyase (chorismate-forming) (EC 4.2.3.5), encoded by CDCE8392_1246 or MetaCyc_GHJP_1277_MONOMER. KEGG R01714.
- 3-phosphoshikimate + phosphoenolpyruvate <-> 5-O-(1-carboxylatovinyl)-3-phosphonatoshikimate + phosphate in the intracellular. Phosphoenolpyruvate:3-phosphoshikimate 5-O-(1-carboxyvinyl)-transferase (EC 2.5.1.19), encoded by CDCE8392_0654 or MetaCyc_GHJP_670_MONOMER. KEGG R03460.
- H(+) + anthranilate + pyruvate + L-glutamate <-> chorismate(2-) + L-glutamine zwitterion in the intracellular. Chorismate pyruvate-lyase (amino-accepting) (EC 4.1.3.27), encoded by CDCE8392_2242 or CDCE8392_2243 or MetaCyc_GHJP_2303_MONOMER. KEGG R00986.
- chorismate(2-) <-> prephenate in the intracellular. Chorismate pyruvatemutase (EC 5.4.99.5), encoded by CDCE8392_0746 or MetaCyc_GHJP_766_MONOMER. KEGG R01715.
- H2O + dioxygen + L-phenylalanine <-> NH4(+) + keto-phenylpyruvate + hydrogen peroxide in the intracellular. L-Phenylalanine:oxygen oxidoreductase (deaminating) (EC 1.4.3.2), encoded by CDCE8392_0135 or CDCE8392_1473 or CDCE8392_1577. KEGG R00689.
- H(+) + H2O + dioxygen + L-tyrosine zwitterion <-> H(+) + NH4(+) + 3-(4-hydroxyphenyl)pyruvate + hydrogen peroxide in the intracellular. L-Tyrosine:oxygen oxidoreductase (deaminating) (EC 1.4.3.2), encoded by CDCE8392_0135 or CDCE8392_1473 or CDCE8392_1577. KEGG R00729.
- pyruvate + L-tyrosine zwitterion <-> 3-(4-hydroxyphenyl)pyruvate + L-alanine zwitterion in the intracellular. L-tyrosine:pyruvate aminotransferase (EC 2.6.1.58), encoded by CDCE8392_0135 or CDCE8392_1473 or CDCE8392_1577. KEGG R09254.
- pyruvate + L-phenylalanine <-> keto-phenylpyruvate + L-alanine zwitterion in the intracellular. L-phenylalanine:pyruvate aminotransferase (EC 2.6.1.58), encoded by CDCE8392_0135 or CDCE8392_1473 or CDCE8392_1577. KEGG R00692.
- 2-oxoglutarate + L-phenylalanine <-> keto-phenylpyruvate + L-glutamate in the intracellular. L-Phenylalanine:2-oxoglutarate aminotransferase (EC 2.6.1.1, 2.6.1.24, 2.6.1.42, 2.6.1.5, 2.6.1.57, 2.6.1.58, 2.6.1.60, 2.6.1.7, 2.6.1.9), encoded by CDCE8392_0135 or CDCE8392_1473 or CDCE8392_1577 or MetaCyc_GHJP_225_MONOMER or MetaCyc_GHJP_1872_MONOMER. KEGG R00694.
- H2O + L-tryptophan zwitterion <-> indole + L-serine in the intracellular. L-serine hydro-lyase (adding indole; L-tryptophan-forming) (EC 4.2.1.122, 4.2.1.20), encoded by CDCE8392_2241 or CDCE8392_2249 or CDCE8392_2250 or MetaCyc_GHJP_2302_MONOMER or MetaCyc_GHJP_2310_MONOMER. KEGG R00674.
- H2O + D-erythrose 4-phosphate(2-) + phosphoenolpyruvate <-> 7-phospho-2-dehydro-3-deoxy-D-arabino-heptonate + phosphate in the intracellular. Phosphoenolpyruvate:D-erythrose-4-phosphate C-(1-carboxyvinyl)transferase (phosphate hydrolysing, 2-carboxy-2-oxoethyl-forming) (EC 2.5.1.54, 4.1.2.15), encoded by CDCE8392_1523 or MetaCyc_GHJP_1559_MONOMER. KEGG R01826.
- (-)-3-dehydroquinate + phosphate <-> 7-phospho-2-dehydro-3-deoxy-D-arabino-heptonate in the intracellular. 2-Dehydro-3-deoxy-D-arabino-heptonate 7-phosphate phosphate-lyase (cyclyzing) (EC 4.2.3.4, 4.6.1.3), encoded by CDCE8392_1244 or MetaCyc_GHJP_1275_MONOMER. KEGG R03083.
- anthranilate + 5-phosphoribosyl diphosphate <-> diphosphate(3-) + N-(5-phosphonato-beta-D-ribosyl)anthranilate in the intracellular. N-(5-Phospho-D-ribosyl)anthranilate:pyrophosphate phosphoribosyl-transferase (EC 2.4.2.18), encoded by CDCE8392_2244 or MetaCyc_GHJP_2304_MONOMER or MetaCyc_GHJP_2305_MONOMER. KEGG R01073.
- N-(5-phosphonato-beta-D-ribosyl)anthranilate <-> 1-(2-carboxylatophenylamino)-1-deoxy-D-ribulose 5-phosphate(3-) in the intracellular. N-(5-Phospho-beta-D-ribosyl)anthranilate ketol-isomerase (EC 5.3.1.24), encoded by CDCE8392_1468 or CDCE8392_2245 or MetaCyc_GHJP_2306_MONOMER. KEGG R03509.
- H2O + 3-Dehydroshikimate <-> (-)-3-dehydroquinate in the intracellular. 3-Dehydroquinate hydro-lyase (EC 4.2.1.10), encoded by CDCE8392_1243 or MetaCyc_GHJP_1274_MONOMER. KEGG R03084.

Subsystem: Phenylalanine, tyrosine and tryptophan biosynthesis